165186.0 (lanl/friendlyNets): Pentose and glucuronate interconversions
Organism: uncultured Ruminococcus sp.
22 reactions and 41 genes.
The model file names no subsystems; reactions are grouped by the subsystem or pathway that their identifiers have in BiGG, VMH, KEGG or MetaCyc, so a group may be only a fragment of its pathway.

1. ATP:D-xylulose 5-phosphotransferase, EC 2.7.1.17
   D-Lyxulose + ATP -> D-Xylulose5-phosphate + ADP + H+  (cytosol)
   Genes: SCJ59788.1 or SCI56279.1 or SCJ18927.1 or SCI32277.1 or SCJ28018.1 or SCI55694.1

2. L-ribulose-5-phosphate 4-epimerase, EC 5.1.3.4
   L-ribulose-5-phosphate <-> D-Xylulose5-phosphate  (cytosol)
   Genes: SCI39662.1 or SCI98633.1

3. ATP:D-ribulose 5-phosphotransferase, EC 2.7.1.16, 2.7.1.47
   D-Ribulose + ATP -> ADP + H+ + D-Ribulose5-phosphate  (cytosol)
   Genes: SCI39244.1 or SCI98617.1

4. 5-Dehydro-4-deoxy-D-glucuronate ketol-isomerase, EC 5.3.1.17
   5-Dehydro-4-deoxy-D-glucuronate <-> 2,5-Diketo-3-deoxy-D-gluconate  (cytosol)
   Genes: SCJ05639.1

5. 2-Dehydro-3-deoxy-D-gluconate:NAD+ 5-oxidoreductase, EC 1.1.1.125, 1.1.1.127
   2-keto-3-deoxygluconate + NAD <-> NADH + H+ + 2,5-Diketo-3-deoxy-D-gluconate  (cytosol)
   Genes: SCJ05666.1

6. UTP:alpha-D-glucose-1-phosphate uridylyltransferase, EC 2.7.7.9
   UTP + Glucose-1-phosphate -> PPi + UDP-glucose  (cytosol)
   Genes: SCJ71496.1 or SCI10077.1 or SCJ62058.1

7. UDP-glucose:NAD+ 6-oxidoreductase, EC 1.1.1.22
   2 NAD + H2O + UDP-glucose <-> 2 NADH + UDPglucuronate + 3 H+  (cytosol)
   Genes: SCJ70408.1 or SCJ16045.1 or SCJ70396.1

8. 3-Dehydro-L-gulonate:NADP+ 2-oxidoreductase, EC 1.1.1.130
   3-Dehydro-L-gulonate + NADP <-> 2,3-Dioxo-L-gulonate + NADPH + H+  (cytosol)
   Genes: SCI22724.1

9. 3-Dehydro-L-gulonate:NAD+ 2-oxidoreductase, EC 1.1.1.130
   NAD + 3-Dehydro-L-gulonate <-> NADH + H+ + 2,3-Dioxo-L-gulonate  (cytosol)
   Genes: SCI22724.1

10. D-Galacturonate aldose-ketose-isomerase, EC 5.3.1.12
   D-Galacturonate <-> D-Tagaturonate  (cytosol)
   Genes: SCJ57898.1 or SCI14734.1 or SCI56141.1 or SCI50788.1

11. D-Altronate:NAD+ 3-oxidoreductase, EC 1.1.1.58
   D-Altronate + NAD <-> NADH + H+ + D-Tagaturonate  (cytosol)
   Genes: SCI50755.1 or SCI14757.1

12. D-Galacturonate aldose-ketose-isomerase, EC 5.3.1.12
   galacturonate <-> D-Tagaturonate  (cytosol)
   Genes: SCJ57898.1 or SCI14734.1 or SCI56141.1 or SCI50788.1

13. ATP:L-xylulose 1-phosphotransferase, EC 2.7.1.5
   L-Lyxulose + ATP -> L-Xylulose 1-phosphate + ADP + H+  (cytosol)
   Genes: SCJ05819.1

14. D-altronate hydro-lyase (2-dehydro-3-deoxy-D-gluconate-forming), EC 4.2.1.7
   D-Altronate -> H2O + 2-keto-3-deoxygluconate  (cytosol)
   Genes: SCI14783.1 or SCJ31895.1 or SCJ31919.1 or SCI11043.1 or SCI50773.1 or SCI11026.1

15. D-Mannonate:NAD+ 5-oxidoreductase, EC 1.1.1.57
   D-Mannonate + NAD <-> D-Fructuronate + NADH + H+  (cytosol)
   Genes: SCJ07614.1 or SCI56175.1

16. D-glucuronate aldose-ketose-isomerase, EC 5.3.1.12
   Glucuronate <-> D-Fructuronate  (cytosol)
   Genes: SCJ57898.1 or SCI14734.1 or SCI56141.1 or SCI50788.1

17. L-Arabitol:NADP+ 1-oxidoreductase, EC 1.1.1.21
   L-Lyxitol + NADP <-> NADPH + H+ + L-Arabinose  (cytosol)
   Genes: SCI81877.1

18. L-Arabinose aldose-ketose-isomerase, EC 5.3.1.4
   L-Arabinose <-> L-Ribulose  (cytosol)
   Genes: SCI98658.1

19. ATP:L-ribulose 5-phosphotransferase, EC 2.7.1.16
   ATP + L-Ribulose -> ADP + H+ + L-ribulose-5-phosphate  (cytosol)
   Genes: SCI39244.1 or SCI98617.1

20. L-ribulose-5-phosphate 3-epimerase, EC 5.-.-.-, 5.1.3.1, 5.1.3.22
   L-ribulose-5-phosphate <-> L-Xylulose 5-phosphate  (cytosol)
   Genes: SCI39699.1

21. D-mannonate hydro-lyase, EC 4.2.1.8
   D-Mannonate -> H2O + 2-keto-3-deoxygluconate  (cytosol)
   Genes: SCI56188.1 or SCJ07637.1 or SCI22824.1

22. L-lyxose aldose-ketose-isomerase, EC 5.3.1.-
   L-Lyxulose <-> L-Lyxose  (cytosol)
   Genes: SCJ05847.1

Genes: SCJ70408.1, SCJ16045.1, SCJ70396.1, SCJ59788.1, SCI56279.1, SCJ18927.1, SCI32277.1, SCJ28018.1, SCI55694.1, SCI39662.1, SCI98633.1, SCI39244.1, SCI98617.1, SCJ05639.1, SCI98658.1, SCJ71496.1, SCI10077.1, SCJ62058.1, SCI22724.1, SCJ05666.1, SCJ57898.1, SCI14734.1, SCI56141.1, SCI50788.1, SCI50755.1, SCI14757.1, SCJ05819.1, SCI39699.1, SCI14783.1, SCJ31895.1, SCJ31919.1, SCI11043.1, SCI50773.1, SCI11026.1, SCJ07614.1, SCI56175.1, SCI81877.1, SCI56188.1, SCJ07637.1, SCI22824.1, SCJ05847.1